L-valine degradation III (oxidative Stickland reaction) in an organism or community that the file does not name
Subsystem of SRR22360822_bin.23 (ParkinsonLab/Chicken_microbiome), a genome-scale metabolic model of an organism or community that the file does not name. It holds 3 reactions and 1 gene.

- 2-Oxoglutarate + L-Leucine <=> L-Glutamate + 4MOP in the cytosol. L-Leucine:2-oxoglutarate aminotransferase (EC 2.6.1.42), encoded by k141_159496_585_1544.
- 2-Oxoglutarate + L-Valine <=> L-Glutamate + 3-Methyl-2-oxobutanoate in the cytosol. L-Valine:2-oxoglutarate aminotransferase (EC 2.6.1.42), encoded by k141_159496_585_1544.
- 2-Oxoglutarate + L-Isoleucine <=> L-Glutamate + 3MOP in the cytosol. L-Isoleucine:2-oxoglutarate aminotransferase (EC 2.6.1.42), encoded by k141_159496_585_1544.